One subsystem of NtL1_transposed_filled_constrained (YahyaFarooqi/AntiGEM), a genome-scale metabolic model of Bacillus subtilis subsp. subtilis str. 168: 9 reactions and 13 genes.
The model file names no subsystems; reactions are grouped by the subsystem or pathway that their identifiers have in BiGG, VMH, KEGG or MetaCyc, so a group may be only a fragment of its pathway.

1. Lipoteichoic acid synthesis  n24   linked  glucose substituted
   2400 CDPglycerol + Diglucosyl 1 2 diacylglycerol + 2400 UDPglucose → 2400 CMP + 4800 H+ + Lipoteichoic acid n24 linked glucose substituted + 2400 UDP  (cytosol)
   MetaNetX MNXR143188

2. Lipoteichoic acid synthesis  n24   linked  N acetylglucosamine substituted
   2400 CDPglycerol + Diglucosyl 1 2 diacylglycerol + 2400 UDP-N-acetyl-D-glucosamine → 2400 CMP + 4800 H+ + Lipoteichoic acid n24 linked N acetyl D glucosamine + 2400 UDP  (cytosol)
   MetaNetX MNXR101086

3. Lipoteichoic acid synthesis  n24   linked  unsubstituted
   2400 CDPglycerol + Diglucosyl 1 2 diacylglycerol → 2400 CMP + 2400 H+ + Lipoteichoic acid n24 linked unsubstituted  (cytosol)
   MetaNetX MNXR101088

4. Lipoteichoic acid synthesis  n24   unliked  D alanine substituted
   2400 D-Alanine + 2400 ATP + 2400 CDPglycerol + Diglucosyl 1 2 diacylglycerol + 2400 H2O → 2400 AMP + 2400 CMP + 4800 H+ + Lipoteichoic acid n24 linked D alanine substituted + 2400 Diphosphate  (cytosol)
   Genes: dltA and dltB and dltC and dltD
   MetaNetX MNXR101087

5. Peptidoglycan subunit synthesis
   Undecaprenyl-diphospho-N-acetylmuramoyl-(N-acetylglucosamine)-L-ala-D-glu-meso-2,6-diaminopimeloyl-D-ala-D-ala → H+ + Peptidoglycan subunit of Bacillus subtilis + Undecaprenyl diphosphate  (cytosol)
   MetaNetX MNXR143307

6. Glycerol teichoic acid  n45   unlinked  unsubstituted
   45 CDPglycerol + UDP-N-acetyl-D-glucosamine + UDP-N-acetyl-D-mannosamine → 45 CMP + Glycerol teichoic acid n45 unlinked unsubstituted + 46 H+ + UDP + UMP  (cytosol)
   Genes: tagA and tagB and tagF and tagG and tagH and tagO
   MetaNetX MNXR143403

7. Minor teichoic acid synthesis  n30
   30 H2O + 30 UDP N acetyl D galactosamine + 30 UDPglucose → 60 H+ + Minor teichoic acid acetylgalactosamine glucose phosphate n30 + 30 UDP + 30 UMP  (cytosol)
   Genes: ggaA and ggaB
   MetaNetX MNXR143409

8. Glycerol teichoic acid  n45   unlinked  D ala substituted
   45 D-Alanine + 45 ATP + 45 CDPglycerol + 45 H2O + UDP-N-acetyl-D-glucosamine + UDP-N-acetyl-D-mannosamine → 45 AMP + 45 CMP + Glycerol teichoic acid n45 unlinked D ala substituted + 91 H+ + 45 Diphosphate + UDP + UMP  (cytosol)
   Genes: dltA and dltB and dltC and dltD and tagA and tagB and tagF and tagG and tagH and tagO
   MetaNetX MNXR143405

9. Glycerol teichoic acid  n45   unlinked  glucose substituted
   45 CDPglycerol + H2O + UDP-N-acetyl-D-glucosamine + UDP-N-acetyl-D-mannosamine + 45 UDPglucose → 45 CMP + Glycerol teichoic acid n45 unlinked glucose substituted + 91 H+ + 46 UDP + UMP  (cytosol)
   Genes: tagA and tagB and tagE and tagF and tagG and tagH and tagO
   MetaNetX MNXR143407

Subsystem: Cell wall